Pathway: Ubiquinone and other terpenoid-quinone biosynthesis - Wolbachia endosymbiont of Litomosoides sigmodontis
KEGG pathway wel00130
Organism: Wolbachia endosymbiont of Litomosoides sigmodontis (Prokaryotes > Bacteria > Alphaproteobacteria > Wolbachia)
Projected from a reference pathway through KEGG orthologs, so not all of it need apply to this organism.
Class: Metabolism > Metabolism of cofactors and vitamins

[Ubiquinone biosynthesis, prokaryotes, chorismate (+ polyprenyl-PP) => ubiquinol (module M00117, partly present)]
Step 1: Chorismate <=> 4-Hydroxybenzoate. Reaction R01302. No gene is listed for this step.
Step 2: 4-Hydroxybenzoate + all-trans-Polyprenyl diphosphate => 4-Hydroxy-3-polyprenylbenzoate. all-trans-Polyprenyl diphosphate + 4-Hydroxybenzoate <=> 4-Hydroxy-3-polyprenylbenzoate + Diphosphate (R05000, EC 2.5.1.39). Catalysed by 4-hydroxybenzoate polyprenyltransferase: GOY07_03420.
Step 3: 4-Hydroxy-3-polyprenylbenzoate => 2-Polyprenylphenol. 2-Polyprenylphenol + CO2 <=> 4-Hydroxy-3-polyprenylbenzoate (R04985, EC 4.1.1.98). Catalysed by 4-hydroxy-3-polyprenylbenzoate decarboxylase: GOY07_00550; flavin prenyltransferase: GOY07_00420.
Step 4: 2-Polyprenylphenol => 2-Polyprenyl-6-hydroxyphenol. Reaction R08768. No gene is listed for this step.
Step 5: 2-Polyprenyl-6-hydroxyphenol => 2-Polyprenyl-6-methoxyphenol. 2-Polyprenyl-6-hydroxyphenol + S-Adenosyl-L-methionine <=> 2-Polyprenyl-6-methoxyphenol + S-Adenosyl-L-homocysteine (R08769, EC 2.1.1.222). Catalysed by 2-polyprenyl-6-hydroxyphenyl methylase / 3-demethylubiquinone-9 3-methyltransferase: ubiG (GOY07_01630).
Step 6: 2-Polyprenyl-6-methoxyphenol => 2-Methoxy-6-all-trans-polyprenyl-1,4-benzoquinol. 2-Polyprenyl-6-methoxyphenol + Oxygen <=> 2-Methoxy-6-all-trans-polyprenyl-1,4-benzoquinol + H2O (R12658, EC 1.14.13.-). Catalysed by 2-octaprenyl-6-methoxyphenol hydroxylase: ubiH (GOY07_01790).
Step 7: 2-Methoxy-6-all-trans-polyprenyl-1,4-benzoquinol => 5-Methoxy-2-methyl-3-(all-trans-polyprenyl)benzene-1,4-diol. S-Adenosyl-L-methionine + 2-Methoxy-6-all-trans-polyprenyl-1,4-benzoquinol <=> S-Adenosyl-L-homocysteine + 5-Methoxy-2-methyl-3-(all-trans-polyprenyl)benzene-1,4-diol (R09737, EC 2.1.1.201). Catalysed by demethylmenaquinone methyltransferase / 2-methoxy-6-polyprenyl-1,4-benzoquinol methylase: ubiE (GOY07_01655).
Step 8: 5-Methoxy-2-methyl-3-(all-trans-polyprenyl)benzene-1,4-diol => 3-Demethylubiquinol. 5-Methoxy-2-methyl-3-(all-trans-polyprenyl)benzene-1,4-diol + Reduced acceptor + Oxygen <=> 3-Demethylubiquinol + Acceptor + H2O (R12067, EC 1.14.99.60). Catalysed by 3-demethoxyubiquinol 3-hydroxylase: GOY07_00765.
Step 9: 3-Demethylubiquinol => Ubiquinol. S-Adenosyl-L-methionine + 3-Demethylubiquinol <=> S-Adenosyl-L-homocysteine + Ubiquinol (R12657, EC 2.1.1.64). Catalysed by 2-polyprenyl-6-hydroxyphenyl methylase / 3-demethylubiquinone-9 3-methyltransferase: ubiG.

[Further reactions]
Demethylmenaquinol => Menaquinol. Demethylmenaquinol + S-Adenosyl-L-methionine <=> Menaquinol + S-Adenosyl-L-homocysteine (R09736, EC 2.1.1.163). Catalysed by demethylmenaquinone methyltransferase / 2-methoxy-6-polyprenyl-1,4-benzoquinol methylase: ubiE.
Links 2-Polyprenyl-3-methyl-6-methoxy-1,4-benzoquinone and 2-Polyprenyl-3-methyl-5-hydroxy-6-methoxy-1,4-benzoquinone. 2-Polyprenyl-3-methyl-6-methoxy-1,4-benzoquinone + Reduced acceptor + Oxygen <=> 2-Polyprenyl-3-methyl-5-hydroxy-6-methoxy-1,4-benzoquinone + Acceptor + H2O (R08775, EC 1.14.13.-). Catalysed by 3-demethoxyubiquinol 3-hydroxylase: GOY07_00765.
2-Polyprenyl-6-methoxyphenol + Oxygen <=> 2-Polyprenyl-6-methoxy-1,4-benzoquinone + H2O (R08773, EC 1.14.13.-). Catalysed by 2-octaprenyl-6-methoxyphenol hydroxylase: ubiH.
2-Polyprenyl-6-methoxy-1,4-benzoquinone + S-Adenosyl-L-methionine <=> 2-Polyprenyl-3-methyl-6-methoxy-1,4-benzoquinone + S-Adenosyl-L-homocysteine (R08774). Catalysed by demethylmenaquinone methyltransferase / 2-methoxy-6-polyprenyl-1,4-benzoquinol methylase: ubiE.
